Path2Models BMID000000141589: Biosynthesis of unsaturated fatty acids
Organism: Bartonella clarridgeiae (strain CIP 104772 / 73)
5 reactions and 8 genes.
The model assigns no subsystems; reactions are grouped by the KEGG pathway of their KEGG reaction, so a group may be only a fragment of its pathway. Arrows are two-way because the pipeline did not curate directions.

reaction | equation | compartment | EC | gene rule | PMID
R07765 | H(+) + NADH(2-) + (2E)-Octadecenoyl-[acp] <-> Octadecanoyl-[acyl-carrier protein] + NAD(+) | intracellular | 1.3.1.93 | BARCL_0139 or BARCL_0426 | -
R07764 | H2O + (2E)-Octadecenoyl-[acp] <-> 3-Hydroxyoctadecanoyl-[acp] | intracellular | 4.2.1.134 | BARCL_0873 | -
R07763 | H(+) + 3-Oxostearoyl-[acp] + NADPH <-> 3-Hydroxyoctadecanoyl-[acp] + NADP(+) | intracellular | 1.1.1.100 | BARCL_0550 | -
R07759 | H(+) + 3-oxooctadecanoyl-CoA(4-) + NADPH <-> 3-hydroxyoctadecanoyl-CoA(4-) + NADP(+) | intracellular | 1.1.1.-, 1.1.1.211, 1.1.1.330 | BARCL_0550 | -
R07762 | CO(2) + 3-Oxostearoyl-[acp] + holo-[acyl-carrier protein] <-> carboxyacetyl-[acyl-carrier protein] + palmitoyl-[acyl-carrier protein] | intracellular | 2.3.1.179, 2.3.1.199, 2.3.1.41 | BARCL_0552 or BARCL_0837 or BARCL_0838 or BARCL_0140 | -

Genes: BARCL_0139, BARCL_0426, BARCL_0873, BARCL_0552, BARCL_0837, BARCL_0838, BARCL_0140, BARCL_0550